Lipopolysaccharide biosynthesis in Pseudomonas putida F1
Subsystem of AGORA2 Pseudomonas putida F1, a genome-scale metabolic model of Pseudomonas putida F1, version 2.01. It holds 30 reactions and 22 genes.
Reactions are grouped by the subsystem they have in other AGORA2 strains.

- D-Arabinose 5-phosphate + H2O + Phosphoenolpyruvate ⇌ 3-Deoxy-D-manno-octulosonate 8-phosphate + phosphate in the cytoplasm. 3-deoxy-D-manno-octulosonic-acid 8-phosphate synthease, reversible (EC 2.5.1.55), encoded by g.1033.peg.3016 or g.1033.peg.3625.
- H2O + 3-Deoxy-D-manno-octulosonate 8-phosphate → 3-Deoxy-D-manno-2-octulosonate + phosphate in the cytoplasm. 3-deoxy-manno-octulosonate-8-phosphatase (EC 3.1.3.45), encoded by g.1033.peg.5165.
- CTP + 3-Deoxy-D-manno-2-octulosonate → CMP-3-deoxy-D-manno-octulosonate + Diphosphate in the cytoplasm. 3-deoxy-manno-octulosonate cytidylyltransferase (EC 2.7.7.38), encoded by g.1033.peg.3382 or g.1033.peg.3415 or g.1033.peg.3084.
- CMP-3-deoxy-D-manno-octulosonate + KDO-lipid IV(A) ⇌ CMP + H+ + KDO(2)-lipid IV(A) in the cytoplasm. 3-deoxy-D-manno-octulosonic acid transferase (EC 2.4.99.13), encoded by g.1033.peg.4869.
- Dodecanoyl-ACP (n-C12:0ACP) + KDO(2)-lipid IV(A) → acyl carrier protein + KDO(2)-lipid IV(A) with laurate in the cytoplasm. Endotoxin Synthesis (lauroyl transferase) (EC 2.3.1.-), encoded by g.1033.peg.5135 or g.1033.peg.3714.
- KDO(2)-lipid IV(A) with laurate + Myristoyl-ACP (n-C14:0ACP) → acyl carrier protein + KDO(2)-lipid (A) in the cytoplasm. Endotoxin Synthesis (myristoyl transferase) (EC 2.3.1.-), no gene assigned.
- ADP-L-glycero-D-manno-heptose + KDO(2)-lipid (A) → ADP + H+ + heptosyl-kdo2-lipidA in the cytoplasm. heptosyltransferase I (LPS core synthesis) (EC 2.4.1.-), encoded by g.1033.peg.2893.
- ADP-L-glycero-D-manno-heptose + heptosyl-kdo2-lipidA → ADP + H+ + heptosyl-heptosyl-kdo2-lipidA in the cytoplasm. heptosyltransferase II (LPS core synthesis) (EC 2.4.1.-), encoded by g.1033.peg.2247.
- ATP + heptosyl-heptosyl-kdo2-lipidA → ADP + H+ + phospho-heptosyl-heptosyl-kdo2-lipidA in the cytoplasm. LPS heptose kinase I (LPS core synthesis) (EC 2.7.1.166), encoded by g.1033.peg.3202.
- ADP-L-glycero-D-manno-heptose + phospho-heptosyl-heptosyl-kdo2-lipidA → ADP + H+ + heptosyl-phospho-heptosyl-heptosyl-kdo2-lipidA in the cytoplasm. heptosyltransferase III (LPS core synthesis) (EC 2.4.1.-), no gene assigned.
- ATP + heptosyl-phospho-heptosyl-heptosyl-kdo2-lipidA → ADP + H+ + phospho-heptosyl-phospho-heptosyl-heptosyl-kdo2-lipidA in the cytoplasm. LPS heptose kinase II (LPS core synthesis) (EC 2.7.1.167), no gene assigned.
- CMP-3-deoxy-D-manno-octulosonate + phospho-heptosyl-phospho-heptosyl-heptosyl-kdo2-lipidA → CMP + H+ + kdo-phospho-heptosyl-phospho-heptosyl-heptosyl-kdo2-lipidA in the cytoplasm. 3-deoxy-D-manno-octulosonic acid transferase III (LPS core biosynthesis) (EC 2.4.99.12), encoded by g.1033.peg.1145.
- dTDP-L-rhamnose + kdo-phospho-heptosyl-phospho-heptosyl-heptosyl-kdo2-lipidA → dTDP + H+ + inner core oligosaccharide lipid A (E coli) in the cytoplasm. rhamnosyltransferase I (LPS core biosynthesis) (EC 2.4.1.-), no gene assigned.
- inner core oligosaccharide lipid A (E coli) + UDPglucose → glucosyl-inner core oligosaccharide lipid A + H+ + UDP in the cytoplasm. glucosyltransferase I (LPS core synthesis) (EC 2.4.1.-), encoded by g.1033.peg.2400.
- glucosyl-inner core oligosaccharide lipid A + UDPglucose → galactosyl-glucosyl-inner core oligosaccharide lipid A + H+ + UDP in the cytoplasm. galactosyltransferase I (LPS core synthesis) (EC 2.4.1.-), no gene assigned.
- galactosyl-glucosyl-inner core oligosaccharide lipid A + UDPglucose → glucosyl-galactosyl-glucosyl-inner core oligosaccharide lipid A + H+ + UDP in the cytoplasm. glucosyltransferase II (LPS core synthesis) (EC 2.4.1.-), no gene assigned.
- glucosyl-galactosyl-glucosyl-inner core oligosaccharide lipid A + UDPglucose → glucosyl-glucosyl-galactosyl-glucosyl-inner core oligosaccharide lipid A + H+ + UDP in the cytoplasm. glucosyltransferase III (LPS core synthesis) (EC 2.4.1.-), no gene assigned.
- ADP-L-glycero-D-manno-heptose + glucosyl-glucosyl-galactosyl-glucosyl-inner core oligosaccharide lipid A → ADP + core oligosaccharide lipid A + H+ in the cytoplasm. heptosyltransferase IV (LPS core synthesis) (EC 2.4.1.56), no gene assigned.
- CMP-3-deoxy-D-manno-octulosonate + 2,3,23-Tetrakis(beta-hydroxymyristoyl)-D-glucosaminyl-1,6-beta-D-glucosamine 1,4-bisphosphate → CMP + H+ + KDO-lipid IV(A) in the cytoplasm. 3-deoxy-D-manno-octulosonic acid transferase (EC 2.4.99.12), encoded by g.1033.peg.4869.
- Sedoheptulose 7-phosphate ⇌ D-Glycero-D-manno-heptose 7-phosphate in the cytoplasm. sedoheptulose 7-phosphate isomerase (reversible) (EC 5.3.1.-), no gene assigned.
- ATP + D-Glycero-D-manno-heptose 7-phosphate → ADP + D-Glycero-D-manno-heptose 1,7-bisphosphate + H+ in the cytoplasm. D-glycero-D-manno-heptose 7-phosphate kinase (EC 2.7.1.167, 2.7.7.70), no gene assigned.
- D-Glycero-D-manno-heptose 1,7-bisphosphate + H2O → D-Glycero-D-manno-heptose 1-phosphate + phosphate in the cytoplasm. D-glycero-D-manno-heptose 1,7-bisphosphate phosphatase (EC 3.1.3.82, 3.1.3.83), encoded by g.1033.peg.5207.
- ATP + D-Glycero-D-manno-heptose 1-phosphate + H+ → ADP-D-glycero-D-manno-heptose + Diphosphate in the cytoplasm. D-glycero-D-manno-hepose 1-phosphate adenyltransferase (EC 2.7.1.167, 2.7.7.70), no gene assigned.
- ADP-D-glycero-D-manno-heptose → ADP-L-glycero-D-manno-heptose in the cytoplasm. ADP-D-glycero-D-manno-heptose epimerase (EC 5.1.3.20), no gene assigned.
- dTDP-4-dehydro-6-deoxy-L-mannose(2-) + H+ + NADPH ⇌ dTDP-L-rhamnose + NADP+ in the cytoplasm. dTDP-4-dehydrorhamnose reductase, reversible (EC 1.1.1.133), encoded by g.1033.peg.3776 or g.1033.peg.4816 or g.1033.peg.3776 or g.1033.peg.4816.
- H2O + UDP-3-O-(3-hydroxytetradecanoyl)-N-acetylglucosamine → Acetate + UDP-3-O-(3-hydroxytetradecanoyl)-D-glucosamine in the cytoplasm. UDP-3-O-acetylglucosamine deacetylase (EC 3.5.1.108), encoded by g.1033.peg.3463.
- (R)-3-Hydroxytetradecanoyl-[acyl-carrier protein] + UDP-3-O-(3-hydroxytetradecanoyl)-D-glucosamine → acyl carrier protein + H+ + UDP-2,3-bis(3-hydroxytetradecanoyl)glucosamine in the cytoplasm. UDP-3-O-(3-hydroxymyristoyl)glucosamine acyltransferase (EC 2.3.1.191), encoded by g.1033.peg.3466.
- 2,3-Bis(3-hydroxytetradecanoyl)-beta-D-glucosaminyl 1-phosphate + UDP-2,3-bis(3-hydroxytetradecanoyl)glucosamine → H+ + Lipid A Disaccharide + UDP in the cytoplasm. Lipid A disaccaride synthase (EC 2.4.1.182), encoded by g.1033.peg.3900.
- ATP + Lipid A Disaccharide → ADP + H+ + 2,3,23-Tetrakis(beta-hydroxymyristoyl)-D-glucosaminyl-1,6-beta-D-glucosamine 1,4-bisphosphate in the cytoplasm. Tetraacyldisaccharide 4kinase (EC 2.7.1.130), encoded by g.1033.peg.3728.
- H2O + UDP-2,3-bis(3-hydroxytetradecanoyl)glucosamine → 2 H+ + 2,3-Bis(3-hydroxytetradecanoyl)-beta-D-glucosaminyl 1-phosphate + UMP in the cytoplasm. UDP-sugar hydrolase (EC 3.6.1.45), encoded by g.1033.peg.2149.